One subsystem of 498718.3 (emmamglass/ProbioticsAndWomensHealth), a genome-scale metabolic model of Slackia equolifaciens: 17 reactions and 10 genes.
The model file names no subsystems; reactions are grouped by the subsystem or pathway that their identifiers have in BiGG, VMH, KEGG or MetaCyc, so a group may be only a fragment of its pathway.
The model names genes by KEGG entries, such as cbar:PATL70BA_0506. These are probably homologs, not this organism's own genes.

- 3-Isopropylmalate + NAD <=> 2-isopropyl-3-oxosuccinate + NADH + H+ in the cytosol. (2R,3S)-3-isopropylmalate:NAD+ oxidoreductase (EC 1.1.1.85), encoded by cbar:PATL70BA_0506.
- 2 Pyruvate + H+ => CO2 + (2S)-2-hydroxy-2-methyl-3-oxobutanoate in the cytosol. (S)-2-acetolactate pyruvate-lyase (carboxylating) (EC 2.2.1.6, 4.1.3.18), encoded by ele:Elen_1877 or ele:Elen_1876.
- NADPH + H+ + (2S)-2-hydroxy-2-methyl-3-oxobutanoate <=> NADP + (2R)-2,3-dihydroxy-3-methylbutanoate in the cytosol. (R)-2,3-Dihydroxy-3-methylbutanoate:NADP+ oxidoreductase (isomerizing) (EC 1.1.1.86), encoded by cbac:JI75_04215.
- (2R)-2,3-dihydroxy-3-methylbutanoate => H2O + 3-Methyl-2-oxobutanoate in the cytosol. (R)-2,3-Dihydroxy-3-methylbutanoate hydro-lyase (EC 4.2.1.9), encoded by ccu:Ccur_08860.
- Acetyl-CoA + 3-Methyl-2-oxobutanoate + H2O => CoA + 2-Isopropylmalate + H+ in the cytosol. 2-Isopropylmalate Synthase (EC 2.3.3.13, 4.1.3.12), encoded by coo:CCU_04970.
- 2-Isopropylmalate <=> H2O + 2-Isopropylmaleate in the cytosol. Isopropylmalate Isomerase (EC 4.2.1.33), encoded by fpla:A4U99_09260 or cso:CLS_19590.
- 3-Isopropylmalate <=> 2-Isopropylmaleate + H2O in the cytosol. Isopropylmalate Isomerase (EC 4.2.1.33), encoded by fpla:A4U99_09260 or cso:CLS_19590.
- Pyruvate + L-Valine <=> L-Alanine + 3-Methyl-2-oxobutanoate in the cytosol. Valine--Pyruvate Aminotransferase (EC 2.6.1.66), encoded by caer:CSV91_00450 or lrn:CMV25_06685.
- (2S)-2-hydroxy-2-methyl-3-oxobutanoate <=> 2-Oxo-3-hydroxyisovalerate in the cytosol. (S)-2-Acetolactate methylmutase (EC 1.1.1.86, 5.4.99.3), encoded by cbac:JI75_04215.
- NADP + 2,3-Dihydroxy-isovalerate <=> NADPH + H+ + 2-Oxo-3-hydroxyisovalerate in the cytosol. (R)-2,3-Dihydroxy-3-methylbutanoate:NADP+ oxidoreductase (EC 1.1.1.86), encoded by cbac:JI75_04215.
- 2,3-Dihydroxy-3-methylvalerate => H2O + 3MOP in the cytosol. Dihydroxy-Acid Dehydratase (EC 4.2.1.9), encoded by ccu:Ccur_08860.
- NADP + 2,3-Dihydroxy-3-methylvalerate <=> NADPH + H+ + (R)-3-Hydroxy-3-methyl-2-oxopentanoate in the cytosol. (R)-2,3-Dihydroxy-3-methylpentanoate:NADP+ oxidoreductase (EC 1.1.1.86), encoded by cbac:JI75_04215.
- 2-Aceto-2-hydroxybutanoate <=> (R)-3-Hydroxy-3-methyl-2-oxopentanoate in the cytosol. (S)-2-Aceto-2-hydroxybutanoate:NADP+ oxidoreductase (isomerizing) (EC 1.1.1.86, 5.4.99.3), encoded by cbac:JI75_04215.
- D-Citramalate <=> H2O + Citraconate in the cytosol. (R)-2-Methylmalate Hydro-Lyase (EC 4.2.1.35), encoded by fpla:A4U99_09260 or cso:CLS_19590.
- Citraconate + H2O <=> D-erythro-3-Methylmalate in the cytosol. 2-methylmaleate hydratase, encoded by fpla:A4U99_09260 or cso:CLS_19590.
- D-erythro-3-Methylmalate + NAD => NADH + CO2 + 2-Oxobutyrate in the cytosol. (2R,3S)-3-methylmalate:NAD+ oxidoreductase (EC 1.1.1.85), encoded by cbar:PATL70BA_0506.
- Pyruvate + H+ + 2-Oxobutyrate <=> CO2 + 2-Aceto-2-hydroxybutanoate in the cytosol. Acetolactate Synthase (EC 2.2.1.6), encoded by ele:Elen_1877 or ele:Elen_1876.

Genes: coo:CCU_04970, cbar:PATL70BA_0506, ele:Elen_1877, ele:Elen_1876, caer:CSV91_00450, lrn:CMV25_06685, ccu:Ccur_08860, cbac:JI75_04215, fpla:A4U99_09260, cso:CLS_19590

Subsystem: Valine, leucine and isoleucine biosynthesis